One subsystem of 82135.15 (emmamglass/ProbioticsAndWomensHealth), a genome-scale metabolic model of Fannyhessea vaginae: 6 reactions and 9 genes.
The model file names no subsystems; reactions are grouped by the subsystem or pathway that their identifiers have in BiGG, VMH, KEGG or MetaCyc, so a group may be only a fragment of its pathway.
Identifiers like hahe:ENC22_11455 are KEGG genes, often of other species, which seem to stand in for this genome's matching genes.

1. Glyoxalase Ii, EC 3.1.2.6
   (R)-S-Lactoylglutathione + H2O <=> GSH + H+ + D-Lactate  (cytosol)
   Genes: hahe:ENC22_11455 or ols:Olsu_0737

2. D-Lactate Dehydrogenase, EC 1.1.1.28
   NAD + D-Lactate <=> NADH + Pyruvate + H+  (cytosol)
   Genes: ols:Olsu_0550

3. Ppdk, EC 2.7.9.1
   ATP + Phosphate + Pyruvate => PPi + AMP + Phosphoenolpyruvate + 2 H+  (cytosol)
   Genes: olo:ADJ70_12835

4. Phosphoenolpyruvate Carboxylase, EC 4.1.1.31
   H2O + CO2 + Phosphoenolpyruvate <=> Phosphate + Oxaloacetate + H+  (cytosol)
   Genes: ols:Olsu_1361

5. NTP:pyruvate O2-phosphotransferase, EC 2.7.1.40
   NTP + Pyruvate <=> NDP + Phosphoenolpyruvate + H+  (cytosol)
   Genes: ols:Olsu_0549

6. Pyruvate Formate Lyase, EC 2.3.1.54
   CoA + Pyruvate <=> Acetyl-CoA + Formate  (cytosol)
   Genes: apv:Apar_0656 or smut:SMUGS5_02130 or apv:Apar_0655

Genes: hahe:ENC22_11455, ols:Olsu_0737, olo:ADJ70_12835, ols:Olsu_0550, ols:Olsu_1361, apv:Apar_0656, smut:SMUGS5_02130, apv:Apar_0655, ols:Olsu_0549

Subsystem: Pyruvate metabolism